One subsystem of AGORA2 Helicobacter pylori Hp P 3, a genome-scale metabolic model of Helicobacter pylori Hp P 3, version 2.01: 19 reactions and 8 genes.
Reactions are grouped by the subsystem they have in other AGORA2 strains.

reaction | equation | compartment | EC | gene rule | PMID
S-adenosylmethione:2-demthylmenaquinone methyltransferase (menaquinone 8) | 2-Demethylmenaquinone 8 + S-Adenosyl-L-methionine ⇌ S-Adenosyl-L-homocysteine + proton + Menaquinone 8 | cytoplasm | - | 992074.3.1569.peg | -
Chorismate dehydratase | chorismate → 3-[(1-Carboxyvinyl)oxy]benzoate + Water | cytoplasm | - | 992074.3.953.peg | -
Aminodeoxyfutalosine synthase | 3-[(1-Carboxyvinyl)oxy]benzoate + S-Adenosyl-L-methionine + Water → 6-Amino-6-deoxyfutalosine + Bicarbonate + L-methionine | cytoplasm | - | 992074.3.821.peg | -
Aminodeoxyfutalosine deaminase | 6-Amino-6-deoxyfutalosine + Water → Futalosinate + Ammonium | cytoplasm | - | 992074.3.178.peg | -
Futalosine hydrolase | Futalosinate + Water → Dehypoxanthine futalosinate + Hypoxanthine | cytoplasm | - | 992074.3.178.peg | -
Dehypoxanthine futalosine:S-adenosyl-L-methionine oxidoreductase (cyclizing) | S-Adenosyl-L-methionine + Dehypoxanthine futalosinate → Cyclic dehypoxanthine futalosine + 5-Deoxyadenosine + proton + L-methionine | cytoplasm | - | 992074.3.823.peg | -
1,4-dihydroxy-6-naphthoate synthase (predicted reaction) | Cyclic dehypoxanthine futalosine → 1,4-dihydroxy-6-naphthoate + D-Glyceraldehyde | cytoplasm | - | 992074.3.245.peg | -
1,4-dihydroxy-6-naphthoate octaprenyltransferase (predicted reaction) | 1,4-dihydroxy-6-naphthoate + proton + all-trans-Octaprenyl diphosphate → 2-Demethylmenaquinol 8 + Carbon dioxide + Diphosphate | cytoplasm | - | 992074.3.618.peg or 992074.3.1481.peg | -
S-adenosylmethione:2-demthylmenaquinole methyltransferase (menaquinone 8) | 2-Demethylmenaquinol 8 + S-Adenosyl-L-methionine → S-Adenosyl-L-homocysteine + proton + Menaquinol 8 | cytoplasm | 2.1.1.163 | - | -
Aminodeoxyfutalosine nucleosidase | 6-Amino-6-deoxyfutalosine + Water → Adenine + Dehypoxanthine futalosinate + proton | cytoplasm | - | 992074.3.178.peg | -
Chorismate pyruvate lyase | chorismate → 4-hydroxybenzoate + Pyruvate | cytoplasm | 4.1.3.40 | - | -
Hydroxybenzoate octaprenyltransferase | 4-hydroxybenzoate + all-trans-Octaprenyl diphosphate → 3-Octaprenyl-4-hydroxybenzoate + Diphosphate | cytoplasm | 2.5.1.39 | - | -
Octaprenyl-hydroxybenzoate decarboxylase | 3-Octaprenyl-4-hydroxybenzoate + proton → 2-Octaprenylphenol + Carbon dioxide | cytoplasm | 4.1.1.- | - | -
2-Octaprenylphenol hydroxylase (anaerobic) | 2-Octaprenylphenol + 2 ATP + 3 Water + Nicotinamide adenine dinucleotide → 2-Octaprenyl-6-hydroxyphenol + 2 ADP + 3 proton + Nicotinamide adenine dinucleotide - reduced + 2 hydrogenphosphate | cytoplasm | - | - | -
2-octaprenyl-6-hydroxyphenol methylase | 2-Octaprenyl-6-hydroxyphenol + S-Adenosyl-L-methionine → 2-Octaprenyl-6-methoxyphenol + S-Adenosyl-L-homocysteine + proton | cytoplasm | 2.1.1.222, 2.1.1.64 | - | -
2-octaprenyl-6-methoxyphenol hydroxylase (anaerobic) | 2-Octaprenyl-6-methoxyphenol + 2 ATP + 3 Water + Nicotinamide adenine dinucleotide → 2-Octaprenyl-6-methoxy-1,4-benzoquinol + 2 ADP + 3 proton + Nicotinamide adenine dinucleotide - reduced + 2 hydrogenphosphate | cytoplasm | 1.14.13.- | - | -
2-Octaprenyl-6-methoxy-benzoquinol methylase | 2-Octaprenyl-6-methoxy-1,4-benzoquinol + S-Adenosyl-L-methionine → 2-Octaprenyl-3-methyl-6-methoxy- 1,4-benzoquinol + S-Adenosyl-L-homocysteine + proton | cytoplasm | 2.1.1.201 | - | -
2-Octaprenyl-3-methyl-6-methoxy-1,4-benzoquinol hydroxylase (anaerobic) | 2-Octaprenyl-3-methyl-6-methoxy- 1,4-benzoquinol + 2 ATP + 3 Water + Nicotinamide adenine dinucleotide → 2-Octaprenyl-3-methyl-5-hydroxy-6-methoxy-1,4-benzoquinol + 2 ADP + 3 proton + Nicotinamide adenine dinucleotide - reduced + 2 hydrogenphosphate | cytoplasm | 1.14.13.- | - | -
3-Dimethylubiquinonol 3-methyltransferase | 2-Octaprenyl-3-methyl-5-hydroxy-6-methoxy-1,4-benzoquinol + S-Adenosyl-L-methionine → S-Adenosyl-L-homocysteine + proton + Ubiquinol-8 | cytoplasm | 2.1.1.64 | - | -

Subsystem: Ubiquinone and other terpenoid-quinone biosynthesis